One subsystem of AGORA2 Streptococcus pneumoniae GA47281, a genome-scale metabolic model of Streptococcus pneumoniae GA47281, version 2.01: 18 reactions and 2 genes.

reaction | equation | compartment | EC | gene rule | PMID
Hydrolysis of L-alanyl-L-aspartate | L-alanyl-L-aspartate + Water <-> L-alanine + L-aspartate | cytosol | 3.4.11.23 | SPAR90_RS08465 or SPAR90_RS04360 | -
Hydrolysis of L-alanyl-L-glutamine | L-alanyl-L-glutamine + Water <-> L-alanine + L-glutamine | cytosol | 3.4.11.23 | SPAR90_RS08465 or SPAR90_RS04360 | -
Hydrolysis of L-alanyl-L-glutamate | L-alanyl-L-glutamate + Water <-> L-alanine + L-glutamate | cytosol | 3.4.11.23 | SPAR90_RS08465 or SPAR90_RS04360 | -
Hydrolysis of L-alanylglycine | L-alanylglycine + Water <-> L-alanine + Glycine | cytosol | 3.4.11.23 | SPAR90_RS08465 or SPAR90_RS04360 | -
Hydrolysis of L-alanyl-L-histidine | L-alanyl-L-histidine + Water <-> L-alanine + L-histidine | cytosol | 3.4.11.23 | SPAR90_RS08465 or SPAR90_RS04360 | -
Hydrolysis of L-alanyl-L-leucine | L-alanyl-L-leucine + Water <-> L-alanine + L-leucine | cytosol | 3.4.11.23 | SPAR90_RS08465 or SPAR90_RS04360 | -
Hydrolysis of L-alanyl-L-threonine | L-alanyl-L-threonine + Water <-> L-alanine + L-threonine | cytosol | 3.4.11.23 | SPAR90_RS08465 or SPAR90_RS04360 | -
Hydrolysis of L-methionyl-L-alanine | Water + L-methionyl-L-alanine <-> L-alanine + L-methionine | cytosol | 3.4.11.23 | SPAR90_RS08465 or SPAR90_RS04360 | -
Hydrolysis of Glycyl-L-methionine | Glycyl-L-methionine + Water <-> Glycine + L-methionine | cytosol | 3.4.11.23 | SPAR90_RS08465 or SPAR90_RS04360 | -
Hydrolysis of Glycyl-L-asparagine | Glycyl-L-asparagine + Water <-> L-asparagine + Glycine | cytosol | 3.4.11.23 | SPAR90_RS08465 or SPAR90_RS04360 | -
Hydrolysis of Glycyl-L-aspartate | Glycyl-L-aspartate + Water <-> L-aspartate + Glycine | cytosol | 3.4.11.23 | SPAR90_RS08465 or SPAR90_RS04360 | -
Hydrolysis of Glycyl-L-glutamine | Glycyl-L-glutamine + Water <-> L-glutamine + Glycine | cytosol | 3.4.11.23 | SPAR90_RS08465 or SPAR90_RS04360 | -
Hydrolysis of Glycyl-L-glutamate | Glycyl-L-glutamate + Water <-> L-glutamate + Glycine | cytosol | 3.4.11.23 | SPAR90_RS08465 or SPAR90_RS04360 | -
Hydrolysis of Glycylleucine | Glycylleucine + Water <-> Glycine + L-leucine | cytosol | 3.4.11.2 | SPAR90_RS08465 or SPAR90_RS04360 | -
Hydrolysis of Glycylphenylalanine | Glycylphenylalanine + Water <-> Glycine + L-phenylalanine | cytosol | 3.4.11.2 | SPAR90_RS08465 or SPAR90_RS04360 | -
Hydrolysis of Prolylglycine | Glycylproline + Water <-> Glycine + L-proline | cytosol | 3.4.13.18 | SPAR90_RS08465 or SPAR90_RS04360 | -
Hydrolysis of Glycyl-L-tyrosine | Glycyl-L-tyrosine + Water <-> Glycine + L-tyrosine | cytosol | 3.4.11.23 | SPAR90_RS08465 or SPAR90_RS04360 | -
Gly-Cys aminopeptidase | Gly-Cys + Water -> L-cysteine + Glycine | cytosol | - | SPAR90_RS08465 or SPAR90_RS04360 | -

Subsystem: Peptide metabolism